Glycerolipid metabolism in Pantoea sp. (strain At-9b)
Subsystem of Path2Models BMID000000141128, a genome-scale metabolic model of Pantoea sp. (strain At-9b). It holds 12 reactions and 27 genes.
The model assigns no subsystems; reactions are grouped by the KEGG pathway of their KEGG reaction, so a group may be only a fragment of its pathway. Arrows are two-way because the pipeline did not curate directions.

reaction | equation | compartment | EC | gene rule | PMID
MNXR2756_i: ATP:(R)-glycerate 3-phosphotransferase | H(+) + 3-phospho-D-glycerate + ADP ⇌ D-glycerate + ATP | intracellular | 2.7.1.31 | Pat9b_3098 or MetaCyc_GI0L_3177_MONOMER | -
MNXR2740_i: D-Glyceraldehyde:NAD+ oxidoreductase | H2O + D-glyceraldehyde + NAD(+) ⇌ 2 H(+) + NADH(2-) + D-glycerate | intracellular | 1.2.1.3 | Pat9b_0931 or Pat9b_1565 | -
MNXR2755_i: glycerol:NAD+ 2-oxidoreductase | H(+) + NADH(2-) + glycerone ⇌ NAD(+) + alditol | intracellular | 1.1.1.1, 1.1.1.14, 1.1.1.287, 1.1.1.6, 1.1.99.22 | Pat9b_1227 or Pat9b_2319 or Pat9b_5720 or MetaCyc_GI0L_2376_MONOMER | -
MNXR2771_i: ATP:glycerol 3-phosphotransferase | H(+) + sn-glycerol 3-phosphate(2-) + ADP ⇌ ATP + alditol | intracellular | 2.7.1.30 | Pat9b_1549 or Pat9b_3870 or MetaCyc_GI0L_3972_MONOMER | -
MNXR6857_i: glycerol:NADP+ 2-oxidoreductase (glycerone-forming) | H(+) + glycerone + NADPH ⇌ NADP(+) + alditol | intracellular | 1.1.1.-, 1.1.1.156 | Pat9b_1227 or Pat9b_2319 or Pat9b_5720 | -
MNXR2452_i: sn-glycerol-3-phosphate phosphohydrolase | H2O + sn-glycerol 3-phosphate(2-) ⇌ alditol + phosphate | intracellular | 3.1.3.21 | Pat9b_1549 or Pat9b_3870 | -
MNXR1537_i: ATP:glycerone phosphotransferase | H(+) + ADP + glycerone phosphate ⇌ ATP + glycerone | intracellular | 2.7.1.29 | Pat9b_2295 or Pat9b_2296 or Pat9b_4287 or MetaCyc_GI0L_2352_MONOMER or MetaCyc_GI0L_5749_MONOMER or MetaCyc_GI0L_2353_MONOMER | -
MNXR7806_i: acyl-CoA:1-acyl-sn-glycerol-3-phosphate 2-O-acyltransferase | a 1,2-diacylglycerol-3-phosphate + CoA ⇌ 1-acyl-sn-glycerol 3-phosphate + acyl-CoA | intracellular | 2.3.1.51 | Pat9b_3367 or MetaCyc_GI0L_3451_MONOMER | -
MNXR6027_i: acyl-CoA:sn-glycerol-3-phosphate 1-O-acyltransferase | CoA + 1-acyl-sn-glycerol 3-phosphate ⇌ acyl-CoA + sn-glycerol 3-phosphate(2-) | intracellular | 2.3.1.15 | Pat9b_0289 or Pat9b_1479 or Pat9b_3397 or MetaCyc_GI0L_308_MONOMER | -
MNXR59776_i: Phosphatidylglycerol:membrane-derived-oligosaccharide-D-glucose glycerophosphotransferase | Diglucosyl-diacylglycerol + sn-glycerol 3-phosphate(2-) ⇌ Glycerophosphoglycoglycerolipid + 1,2-diacyl-sn-glycerol | intracellular | 2.7.8.20 | Pat9b_0563 | -
MNXR1417_i: ATP:1,2-diacylglycerol 3-phosphotransferase | H(+) + a 1,2-diacylglycerol-3-phosphate + ADP ⇌ ATP + 1,2-diacyl-sn-glycerol | intracellular | 2.7.1.107 | Pat9b_0290 or MetaCyc_GI0L_2674_MONOMER or MetaCyc_GI0L_309_MONOMER | -
MNXR4097_i: 1,2-diacyl-sn-glycerol 3-phosphate phosphohydrolase | 1,2-diacyl-sn-glycerol + phosphate ⇌ a 1,2-diacylglycerol-3-phosphate + H2O | intracellular | 3.1.3.4, 3.1.3.81 | Pat9b_0290 | -

Genes: Pat9b_3098, MetaCyc_GI0L_3177_MONOMER, Pat9b_3367, MetaCyc_GI0L_3451_MONOMER, Pat9b_0289, Pat9b_1479, Pat9b_3397, MetaCyc_GI0L_308_MONOMER, Pat9b_2295, Pat9b_2296, Pat9b_4287, MetaCyc_GI0L_2352_MONOMER, MetaCyc_GI0L_5749_MONOMER, MetaCyc_GI0L_2353_MONOMER, Pat9b_1549, Pat9b_3870, MetaCyc_GI0L_3972_MONOMER, Pat9b_1227, Pat9b_2319, Pat9b_5720, MetaCyc_GI0L_2376_MONOMER, Pat9b_0931, Pat9b_1565, Pat9b_0563, Pat9b_0290, MetaCyc_GI0L_2674_MONOMER, MetaCyc_GI0L_309_MONOMER